D-galactose degradation I (Leloir pathway) in [Ruminococcus] lactaris ATCC 29176
Subsystem of Generated by homology with MetaCyc database (JunGeng/Microbiota-D3), a genome-scale metabolic model of [Ruminococcus] lactaris ATCC 29176. It holds 4 reactions and 4 genes.

1. mutarotase;galactose-1-epimerase;Aldose 1-epimerase;aldose-1-epimerase, EC 5.1.3.3
   beta-D-galactopyranose ⇌ alpha-D-galactopyranose  (system)
   Genes: NQ541_RS07105 [WP_005609810.1]

2. galactokinase, EC 2.7.1.6
   alpha-D-galactopyranose + ATP ⇌ ADP + alpha-D-galactose 1-phosphate + H+  (system)
   Genes: NQ541_RS04295 [WP_005609394.1]

3. UDP-glucose 4-epimerase;UDP-galactose 4-epimerase;UDP-D-glucose/UDP-D-galactose 4-epimerase;UDP-glucose-4-epimerase, EC 5.1.3.2
   UDP-alpha-D-glucose ⇌ UDP-alpha-D-galactose  (system)
   Genes: galE [WP_005609166.1]

4. phosphoglucomutase;alpha-phosphoglucomutase, EC 5.4.2.2
   alpha-D-glucopyranose 1-phosphate ⇌ D-glucose-6-phosphate  (system)
   Genes: NQ541_RS11040 [WP_005609087.1]